pair5_40-250REF (csiro/PLUM): Phosphoglycerolipid metabolism
Organism: Pseudomonas aeruginosa PAO1
15 reactions.
The model file names no subsystems; reactions are grouped by the subsystem or pathway that their identifiers have in BiGG, VMH, KEGG or MetaCyc, so a group may be only a fragment of its pathway.

- 1-9-hexadecenoyl-2-9,12-octadecadienoyl-sn-glycerol-3-phosphate + H2O => 1,2-Diacyl-sn-glycerol(16:1(9Z)/18:2(9Z,12Z)) + Phosphate in the cytosol. Phosphatidate phosphatase(16:1(9Z)/18:2(9Z,12Z)), no gene assigned.
- 1,2-Diacyl-sn-glycerol(18:1(9Z)/20:5(5Z,8Z,11Z,14Z,17Z)) + CDPethanolamine C11H19N4O11P2 => Phosphatidylethanolamine(18:1(9Z)/20:5(5Z,8Z,11Z,14Z,17Z)) + CMP + H+ in the cytosol. CDP-ethanolamine: diacylglycerol ethanolamine phosphotransferase (18:1(9Z)/20:5(5Z,8Z,11Z,14Z,17Z)), no gene assigned.
- Ethanolamine phosphate C2H7NO4P + S-Adenosyl-L-methionine => N-Methylethanolamine phosphate + S-Adenosyl-L-homocysteine + H+ in the cytosol. Phosphoethanolamine N-methyl transferase, no gene assigned.
- 1-Acyl-sn-glycero-3-phosphoethanolamine (n-C18:1) + Alpha-Linolenoyl-CoA => Phosphatidylethanolamine(18:1(9Z)/18:3(9Z,12Z,15Z)) + Coenzyme A in the cytosol. 2-lysophosphatidylethanolamine O-acyl transferase (18:1(9Z)/18:3(9Z,12Z,15Z)), no gene assigned.
- 1-16:0-2-lysophosphatidylcholine + Octadecenoyl-CoA (n-C18:1CoA) => Phosphatidylcholine(16:0/18:1(9Z)) + Coenzyme A in the cytosol. 2-lysophosphatidylcholine O-acyl transferase (16:0/18:1(9Z)), no gene assigned.
- 1-20:5(5Z,8Z,11Z,14Z,17Z)-2-lysophosphatidylcholine + C20:4-CoA => Phosphatidylcholine(20:5(5Z,8Z,11Z,14Z,17Z)/20:4(5Z,8Z,11Z,14Z)) + Coenzyme A in the cytosol. 2-lysophosphatidylcholine O-acyl transferase (20:5(5Z,8Z,11Z,14Z,17Z)/20:4(5Z,8Z,11Z,14Z)), no gene assigned.
- 1-9-hexadecenoyl-2-9-octadecenoyl-sn-glycerol-3-phosphate + H2O => 1,2-Diacyl-sn-glycerol(16:1(9Z)/18:1(9Z)) + Phosphate in the cytosol. Phosphatidate phosphatase (16:1(9Z)/18:1(9Z)), no gene assigned.
- 1,2-Diacyl-sn-glycerol(16:1(9Z)/18:1(9Z)) + CDPcholine C14H25N4O11P2 => Phosphatidylcholine(16:1(9Z)/18:1(9Z)) + CMP + H+ in the cytosol. CDP-choline: diacylglycerol choline phosphotransferase (16:1(9Z)/18:1(9Z)), no gene assigned.
- 1-18:2(9Z,12Z)-2-lysophosphatidylcholine + Tetradecanoyl-CoA (n-C14:0CoA) => Phosphatidylcholine(18:2(9Z,12Z)/14:0) + Coenzyme A in the cytosol. 2-lysophosphatidylcholine O-acyl transferase (18:2(9Z,12Z)/14:0), no gene assigned.
- 1-18:2(9Z,12Z)-2-lysophosphatidylethanolamine + C20:4-CoA => Phosphatidylethanolamine(18:2(9Z,12Z)/20:4(5Z,8Z,11Z,14Z)) + Coenzyme A in the cytosol. 2-lysophosphatidylethanolamine O-acyl transferase (18:2(9Z,12Z)/20:4(5Z,8Z,11Z,14Z)), no gene assigned.
- 1-14:0-2-lysophosphatidylcholine + Alpha-Linolenoyl-CoA => Phosphatidylcholine(14:0/18:3(9Z,12Z,15Z)) + Coenzyme A in the cytosol. 2-lysophosphatidylcholine O-acyl transferase (14:0/18:3(9Z,12Z,15Z)), no gene assigned.
- 1-Acyl-sn-glycero-3-phosphoethanolamine (n-C16:1) + Hexadecenoyl-CoA (n-C16:1CoA) => Phosphatidylethanolamine (dihexadec-9enoyl, n-C16:1) + Coenzyme A in the cytosol. 2-lysophosphatidylethanolamine O-acyl transferase (16:1(9Z)/16:1(9Z)), no gene assigned.
- 1-20:5(5Z,8Z,11Z,14Z,17Z)-2-lysophosphatidylethanolamine + Tetradecanoyl-CoA (n-C14:0CoA) => Phosphatidylethanolamine(20:5(5Z,8Z,11Z,14Z,17Z)/14:0) + Coenzyme A in the cytosol. 2-lysophosphatidylethanolamine O-acyl transferase (20:5(5Z,8Z,11Z,14Z,17Z)/14:0), no gene assigned.
- 1,2-Diacyl-sn-glycerol(16:0/22:6(4Z,7Z,10Z,13Z,16Z,19Z)) + CDPcholine C14H25N4O11P2 => Phosphatidylcholine(16:0/22:6(4Z,7Z,10Z,13Z,16Z,19Z)) + CMP + H+ in the cytosol. CDP-choline: diacylglycerol choline phosphotransferase (16:0/22:6(4Z,7Z,10Z,13Z,16Z,19Z)), no gene assigned.
- Cervonyl coenzyme A + 1-18:2(9Z,12Z)-2-lysophosphatidylethanolamine => Phosphatidylethanolamine(18:2(9Z,12Z)/22:6(4Z,7Z,10Z,13Z,16Z,19Z)) + Coenzyme A in the cytosol. 2-lysophosphatidylethanolamine O-acyl transferase (18:2(9Z,12Z)/22:6(4Z,7Z,10Z,13Z,16Z,19Z)), no gene assigned.